filtered-Reactions.tbl (DriesClose/Validation-PaRMMoSaHN): octanoyl-[acyl-carrier protein] biosynthesis (mitochondria, yeast)
Organism: an organism or community that the file does not name
23 reactions and 4 genes.

1. Tetradecanoyl-[acyl-carrier protein]:malonyl-[acyl-carrier-protein] C-acyltransferase (decarboxylating) (rxn05344_c0), EC 2.3.1.179, 2.3.1.41
   H+ + Myristoyl-ACP + Malonyl-acyl-carrierprotein- -> CO2 + 3-oxohexadecanoyl-acp + ACP  (cytosol)
   Genes: BPNJPA_01105 or BPNJPA_01115 or BPNJPA_01130

2. butyryl-[acyl-carrier protein]:malonyl-[acyl-carrier-protein] C-acyltransferase (decarboxylating) (rxn05346_c0), EC 2.3.1.179, 2.3.1.41
   H+ + Butyryl-ACP + Malonyl-acyl-carrierprotein- -> CO2 + 3-Oxohexanoyl-[acp] + ACP  (cytosol)
   Genes: BPNJPA_01105 or BPNJPA_01115 or BPNJPA_01130

3. Decanoyl-[acyl-carrier protein]:malonyl-[acyl-carrier-protein] C-acyltransferase (decarboxylating) (rxn05348_c0), EC 2.3.1.179, 2.3.1.41
   H+ + Decanoyl-ACP + Malonyl-acyl-carrierprotein- -> CO2 + 3-oxododecanoyl-acp + ACP  (cytosol)
   Genes: BPNJPA_01105 or BPNJPA_01115 or BPNJPA_01130

4. Octanoyl-[acyl-carrier protein]:malonyl-CoA C-acyltransferase(decarboxylating, oxoacyl- and enoyl-reducing and thioester-hydrolysing) (rxn05352_c0), EC 2.3.1.86, 2.3.1.85
   H+ + NADPH + (2E)-Octenoyl-[acp] -> NADP + Octanoyl-ACP  (cytosol)
   Genes: BPNJPA_01115 or BPNJPA_01120

5. Octanoyl-[acyl-carrier protein]:malonyl-[acyl-carrier-protein] C-acyltransferase (decarboxylating) (rxn05343_c0), EC 2.3.1.179, 2.3.1.41
   H+ + Octanoyl-ACP + Malonyl-acyl-carrierprotein- -> CO2 + 3-oxodecanoyl-acp + ACP  (cytosol)
   Genes: BPNJPA_01105 or BPNJPA_01115 or BPNJPA_01130

6. Dodecanoyl-[acyl-carrier protein]: malonyl-CoA C-acyltransferase(decarboxylating, oxoacyl- and enoyl-reducing and thioester-hydrolysing) (rxn05355_c0), EC 2.3.1.86, 2.3.1.85
   H+ + NADPH + (2E)-Dodecenoyl-[acp] -> NADP + Dodecanoyl-ACP  (cytosol)
   Genes: BPNJPA_01115 or BPNJPA_01120

7. dodecanoyl-[acyl-carrier-protein]:malonyl-[acyl-carrier-protein] C-acyltransferase (decarboxylating) (rxn05345_c0), EC 2.3.1.179, 2.3.1.41
   H+ + Dodecanoyl-ACP + Malonyl-acyl-carrierprotein- -> CO2 + 3-oxotetradecanoyl-acp + ACP  (cytosol)
   Genes: BPNJPA_01105 or BPNJPA_01115 or BPNJPA_01130

8. Hexanoyl-[acyl-carrier protein]:oxoacyl- and enoyl-reducing and thioester-hydrolysing) (rxn05357_c0), EC 2.3.1.86, 2.3.1.85
   H+ + NADPH + (2E)-Hexenoyl-[acp] -> NADP + Hexanoyl-ACP  (cytosol)
   Genes: BPNJPA_01115 or BPNJPA_01120

9. hexanoyl-[acyl-carrier protein]:malonyl-[acyl-carrier-protein] C-acyltransferase (decarboxylating) (rxn05350_c0), EC 2.3.1.179, 2.3.1.41
   H+ + Hexanoyl-ACP + Malonyl-acyl-carrierprotein- -> CO2 + 3-oxooctanoyl-acp + ACP  (cytosol)
   Genes: BPNJPA_01105 or BPNJPA_01115 or BPNJPA_01130

10. Acyl-[acyl-carrier protein]:NADP+ oxidoreductase (A-specific) (rxn05995_c0), EC 1.3.1.10, 1.3.1.104, 1.3.1.39
   H+ + NADPH + trans-2,3-Dehydroacyl-[acyl-carrier protein] -> NADP + Acyl-[acyl-carrier protein]  (cytosol)
   Genes: BPNJPA_01120

11. 3-oxoacyl-[acyl-carrier-protein] synthase (n-C12:1) (rxn07997_c0), EC 2.3.1.179, 2.3.1.41
   H+ + Malonyl-acyl-carrierprotein- + cis-dec-3-enoyl-[acyl-carrier protein] -> CO2 + ACP + 3-oxo-cis-dodec-5-enoyl-[acyl-carrier protein]  (cytosol)
   Genes: BPNJPA_01105

12. 3-oxoacyl-[acyl-carrier-protein] synthase (n-C14:1) (rxn07998_c0), EC 2.3.1.179, 2.3.1.41
   H+ + Malonyl-acyl-carrierprotein- + cis-dodec-5-enoyl-[acyl-carrier protein] -> CO2 + ACP + 3-oxo-cis-myristol-7-eoyl-[acyl-carrier protein]  (cytosol)
   Genes: BPNJPA_01105

13. 3-oxoacyl-[acyl-carrier-protein] synthase (n-C16:1) (rxn08000_c0), EC 2.3.1.179, 2.3.1.41
   H+ + Malonyl-acyl-carrierprotein- + Tetradecenoyl-ACP -> CO2 + ACP + 3-oxo-cis-palm-9-eoyl-[acyl-carrier protein]  (cytosol)
   Genes: BPNJPA_01105

14. 3-oxoacyl-[acyl-carrier-protein] synthase (n-C18:1) (rxn08002_c0), EC 2.3.1.179, 2.3.1.41
   H+ + Malonyl-acyl-carrierprotein- + Hexadecenoyl-ACP -> CO2 + ACP + 3-oxo-cis-vacc-11-enoyl-[acyl-carrier protein]  (cytosol)
   Genes: BPNJPA_01105

15. trans hexadecenoyl-[acp] reductase (NADPH, B-specific) (rxn08393_c0), EC 1.3.1.10, 1.3.1.104, 1.3.1.39
   H+ + NADPH + (2E)-Hexadecenoyl-[acp] <-> NADP + Palmitoyl-ACP  (cytosol)
   Genes: BPNJPA_01120

16. 3-oxoacyl-[acyl-carrier-protein] synthase (n-C18:0) (rxn08001_c0), EC 2.3.1.179, 2.3.1.41
   H+ + Malonyl-acyl-carrierprotein- + Palmitoyl-ACP -> CO2 + ACP + 3-Oxooctadecanoyl-[acyl-carrier protein]  (cytosol)
   Genes: BPNJPA_01105

17. b-ketoacyl synthetase (Iso-C14:0) (rxn13667_c0), EC 2.3.1.179, 2.3.1.41
   12 H+ + 8 NADPH + 4 Malonyl-acyl-carrierprotein- + Iso-C6:0 ACP -> 4 CO2 + 4 H2O + 8 NADP + 4 ACP + Iso-C14:0 ACP  (cytosol)
   Genes: BPNJPA_01105

18. b-ketoacyl synthetase (Iso-C15:0) (rxn13668_c0), EC 2.3.1.179, 2.3.1.41
   12 H+ + 8 NADPH + 4 Malonyl-acyl-carrierprotein- + Iso-C7:0 ACP -> 4 CO2 + 4 H2O + 8 NADP + 4 ACP + iso-C15:0 ACP  (cytosol)
   Genes: BPNJPA_01105

19. b-ketoacyl synthetase (C15:0) (rxn13669_c0), EC 2.3.1.179, 2.3.1.41
   15 H+ + 10 NADPH + 5 Malonyl-acyl-carrierprotein- + Fatty Acid (n-C5:0 ACP) -> 5 CO2 + 5 H2O + 10 NADP + 5 ACP + pentadecanoyl-ACP (n-C15:0ACP)  (cytosol)
   Genes: BPNJPA_01105

20. b-ketoacyl synthetase (Iso-C16:0) (rxn13671_c0), EC 2.3.1.179, 2.3.1.41
   15 H+ + 10 NADPH + 5 Malonyl-acyl-carrierprotein- + Iso-C6:0 ACP -> 5 CO2 + 5 H2O + 10 NADP + 5 ACP + Iso-C16:0 ACP  (cytosol)
   Genes: BPNJPA_01105

21. b-ketoacyl synthetase (C17:0) (rxn13673_c0), EC 2.3.1.179, 2.3.1.41
   18 H+ + 12 NADPH + 6 Malonyl-acyl-carrierprotein- + Fatty Acid (n-C5:0 ACP) -> 6 CO2 + 6 H2O + 12 NADP + 6 ACP + heptadecanoyl-ACP (n-C17:0ACP)  (cytosol)
   Genes: BPNJPA_01105

22. MALONYL-ACPDECARBOX-RXN (rxn27984_c0), EC 2.3.1.179, 2.3.1.41
   H+ + Malonyl-acyl-carrierprotein- -> CO2 + Acetyl-ACP  (cytosol)
   Genes: BPNJPA_01105

23. Acyl-[acyl-carrier-protein]:malonyl-[acyl-carrier-protein] C-acyltransferase (decarboxylating) (rxn05347_c0), EC 2.3.1.179, 2.3.1.41
   H+ + Malonyl-acyl-carrierprotein- + Acetyl-ACP -> CO2 + Acetoacetyl-ACP + ACP  (cytosol)
   Genes: BPNJPA_01105 or BPNJPA_01115 or BPNJPA_01130

Genes: BPNJPA_01105, BPNJPA_01115, BPNJPA_01130, BPNJPA_01120